sucrose degradation II (sucrose synthase) in Amedibacillus dolichus DSM 3991
Subsystem of Generated by homology with MetaCyc database (JunGeng/Microbiota-D3), a genome-scale metabolic model of Amedibacillus dolichus DSM 3991. It holds 4 reactions and 5 genes.

reaction | equation | compartment | EC | gene rule | PMID
UTP-glucose-1-phosphate uridylyltransferase;UTP--glucose-1-phosphate uridylyltransferase;UDP-glucose pyrophosphorylase;UTPmdashglucose-1-phosphate uridylyltransferase;UTP:glucose-1-phosphate uridylyltransferase;UDP-galactose/glucose pyrophosphorylase;UDP-D-glucose pyrophosphorylase | alpha-D-glucopyranose 1-phosphate + H+ + UTP <=> UDP-alpha-D-glucose + diphosphate | system | 2.7.7.64, 2.7.7.9 | galU [WP_004798689.1] | 16829585
fructokinase;ATP:D-fructose 6-phosphotransferase;manno(fructo)kinase | ATP + beta-D-fructofuranose => ADP + beta-D-fructofuranose 6-phosphate + H+ | system | 2.7.1.4 | EUBDOL_RS01960 [WP_004798001.1] or EUBDOL_RS02530 [WP_004798160.1] | -
phosphohexose isomerase;phosphoglucose isomerase;glucose-6-phosphate isomerase;Glucose-6-phosphate isomerase;glucose 6-phosphate isomerase | D-glucose-6-phosphate <=> beta-D-fructofuranose 6-phosphate | system | 5.3.1.9 | EUBDOL_RS07245 [WP_004800133.1] | -
phosphoglucomutase;alpha-phosphoglucomutase | alpha-D-glucopyranose 1-phosphate <=> D-glucose-6-phosphate | system | 5.4.2.2 | EUBDOL_RS10090 [WP_004800854.1] | -

Genes: galU, EUBDOL_RS01960, EUBDOL_RS02530, EUBDOL_RS10090, EUBDOL_RS07245